Pyruvate metabolism in Dechloromonas aromatica (strain RCB)
Subsystem of Path2Models BMID000000141399, a genome-scale metabolic model of Dechloromonas aromatica (strain RCB). It holds 42 reactions and 97 genes.
The model assigns no subsystems; reactions are grouped by the KEGG pathway of their KEGG reaction, so a group may be only a fragment of its pathway. Arrows are two-way because the pipeline did not curate directions.

1. Acetyl-CoA:acetyl-CoA C-acetyltransferase, EC 2.3.1.16, 2.3.1.9
   CoA + acetoacetyl-CoA(4-) <-> 2 acetyl-CoA(4-)  (intracellular)
   Genes: Daro_0098 or Daro_1545 or Daro_3022

2. acetyl-CoA:enzyme N6-(dihydrolipoyl)lysine S-acetyltransferase, EC 2.3.1.12
   dihydrolipoylprotein + acetyl-CoA(4-) <-> CoA + [Dihydrolipoyllysine-residue acetyltransferase] S-acetyldihydrolipoyllysine  (intracellular)
   Genes: Daro_0441 or Daro_0440 or Daro_0442 or Daro_2857 or Daro_3700 or Daro_3701

3. R03270, EC 1.2.4.1
   H(+) + [Dihydrolipoyllysine-residue acetyltransferase] S-acetyldihydrolipoyllysine + Thiamine diphosphate <-> 2-Hydroxyethyl-ThPP + Enzyme N6-(lipoyl)lysine  (intracellular)
   Genes: Daro_0442 or Daro_3700 or Daro_3701 or Daro_0440 or Daro_0441 or Daro_2857

4. pyruvate:thiamin diphosphate acetaldehydetransferase (decarboxylating), EC 1.2.4.1, 2.2.1.6, 4.1.1.1
   H(+) + H(+) + pyruvate + Thiamine diphosphate <-> CO(2) + 2-Hydroxyethyl-ThPP  (intracellular)
   Genes: Daro_0442 or Daro_3700 or Daro_3701 or Daro_1619 or Daro_1620 or Daro_3074 or Daro_3075 or Daro_0440 or Daro_0441 or Daro_2857 or MetaCyc_GI5B_456_MONOMER

5. GTP:oxaloacetate carboxy-lyase (adding GTP;phosphoenolpyruvate-forming), EC 4.1.1.32
   H(+) + oxaloacetate + GTP <-> CO(2) + GDP(2-) + phosphoenolpyruvate  (intracellular)
   Genes: Daro_0665 or Daro_1759 or MetaCyc_GI5B_688_MONOMER

6. ITP:oxaloacetate carboxy-lyase (adding ITP; phosphoenolpyruvate-forming), EC 4.1.1.32, 4.1.1.49
   H(+) + CO(2) + phosphoenolpyruvate + IDP <-> ITP(3-) + oxaloacetate  (intracellular)
   Genes: Daro_0665 or Daro_1759

7. (S)-malate:NAD+ oxidoreductase, EC 1.1.1.299, 1.1.1.37, 1.1.1.38
   H(+) + NADH(2-) + oxaloacetate <-> NAD(+) + (S)-malate  (intracellular)
   Genes: Daro_2867 or MetaCyc_GI5B_2938_MONOMER

8. (S)-malate hydro-lyase (fumarate-forming), EC 4.2.1.2
   H2O + fumarate(2-) <-> (S)-malate  (intracellular)
   Genes: Daro_1627 or Daro_2935 or MetaCyc_GI5B_1678_MONOMER or MetaCyc_GI5B_3006_MONOMER

9. (S)-Malate:NADP+ oxidoreductase(oxaloacetate-decarboxylating), EC 1.1.1.38, 1.1.1.39, 1.1.1.40, 4.1.1.3
   CO(2) + pyruvate + NADPH <-> NADP(+) + (S)-malate  (intracellular)
   Genes: Daro_0666 or Daro_3943 or MetaCyc_GI5B_4021_MONOMER

10. acetyl-CoA:glyoxylate C-acetyltransferase (thioester-hydrolysing, carboxymethyl-forming), EC 2.3.3.9, 4.1.3.2
   H2O + acetyl-CoA(4-) + glyoxylate <-> H(+) + CoA + (S)-malate  (intracellular)
   Genes: Daro_3101 or MetaCyc_GI5B_3174_MONOMER

11. (S)-malate:NAD+ oxidoreductase (decarboxylating), EC 1.1.1.38, 1.1.1.39, 1.1.1.40, 4.1.1.3
   NAD(+) + (S)-malate <-> NADH(2-) + CO(2) + pyruvate  (intracellular)
   Genes: Daro_0666 or Daro_3943 or MetaCyc_GI5B_689_MONOMER or MetaCyc_GI5B_4021_MONOMER

12. phosphate:oxaloacetate carboxy-lyase (adding phosphate;phosphoenolpyruvate-forming), EC 4.1.1.31
   H(+) + oxaloacetate + phosphate <-> CO(2) + H2O + phosphoenolpyruvate  (intracellular)
   Genes: Daro_1759 or Daro_0665

13. pyruvate:ferredoxin 2-oxidoreductase (CoA-acetylating), EC 1.2.7.-, 1.2.7.1
   H(+) + CO(2) + reduced ferredoxin + acetyl-CoA(4-) <-> CoA + oxidized ferredoxin + pyruvate  (intracellular)
   Genes: Daro_0440 or Daro_0441 or Daro_0442 or Daro_2096 or Daro_2857 or Daro_3700 or Daro_3701 or Daro_2840

14. ATP:pyruvate 2-O-phosphotransferase, EC 2.7.1.40
   pyruvate + ATP <-> H(+) + ADP + phosphoenolpyruvate  (intracellular)
   Genes: Daro_2117 or Daro_3595 or Daro_2989 or Daro_1768 or MetaCyc_GI5B_2179_MONOMER or MetaCyc_GI5B_3671_MONOMER

15. ATP:pyruvate,water phosphotransferase, EC 2.7.9.2
   H2O + pyruvate + ATP <-> 2 H(+) + AMP + phosphoenolpyruvate + phosphate  (intracellular)
   Genes: Daro_1768 or Daro_2117 or Daro_3595 or MetaCyc_GI5B_1822_MONOMER

16. NTP:pyruvate O2-phosphotransferase, EC 2.7.1.40
   pyruvate + ribonucleoside triphosphate <-> ribonucleoside diphosphate + phosphoenolpyruvate  (intracellular)
   Genes: Daro_2117 or Daro_3595 or Daro_1768

17. ATP:oxaloacetate carboxy-lyase (transphosphorylating;phosphoenolpyruvate-forming), EC 4.1.1.49
   CO(2) + ADP + phosphoenolpyruvate <-> ATP + oxaloacetate  (intracellular)
   Genes: Daro_0665 or Daro_1759

18. (S)-malate:NADP+ oxidoreductase, EC 1.1.1.299, 1.1.1.82
   H(+) + oxaloacetate + NADPH <-> NADP(+) + (S)-malate  (intracellular)
   Genes: Daro_2867

19. Acetaldehyde:NADP+ oxidoreductase, EC 1.2.1.3, 1.2.1.4, 1.2.1.5
   H2O + NADP(+) + acetaldehyde <-> 2 H(+) + acetate + NADPH  (intracellular)
   Genes: Daro_1008

20. Acetaldehyde:NAD+ oxidoreductase, EC 1.17.1.4, 1.2.1.18, 1.2.1.19, 1.2.1.21, 1.2.1.22, 1.2.1.24, 1.2.1.28, 1.2.1.3, 1.2.1.31, 1.2.1.32, 1.2.1.36, 1.2.1.39, 1.2.1.41, 1.2.1.46, 1.2.1.47, 1.2.1.48, 1.2.1.5, 1.2.1.69, 1.2.1.8, 1.5.1.12
   H2O + acetaldehyde + NAD(+) <-> 2 H(+) + NADH(2-) + acetate  (intracellular)
   Genes: Daro_1008 or MetaCyc_GI5B_694_MONOMER or MetaCyc_GI5B_1043_MONOMER or MetaCyc_GI5B_2130_MONOMER or MetaCyc_GI5B_2845_MONOMER or MetaCyc_GI5B_3865_MONOMER or MetaCyc_GI5B_3884_MONOMER

21. ATP:acetate phosphotransferase, EC 2.7.2.1, 2.7.2.15
   acetyl phosphate(2-) + ADP <-> acetate + ATP  (intracellular)
   Genes: Daro_0974 or Daro_2099 or Daro_2921 or MetaCyc_GI5B_1009_MONOMER or MetaCyc_GI5B_2161_MONOMER or MetaCyc_GI5B_2992_MONOMER

22. Acetyl-CoA hydrolase, EC 3.1.2.1
   H2O + acetyl-CoA(4-) <-> H(+) + CoA + acetate  (intracellular)
   Genes: Daro_2807 or MetaCyc_GI5B_292_MONOMER or MetaCyc_GI5B_2878_MONOMER

23. Acetyl-CoA:propanoate CoA-transferase, EC 2.8.3.1
   acetate + propionyl-CoA(4-) <-> acetyl-CoA(4-) + propionate  (intracellular)
   Genes: Daro_0457

24. acetyl-CoA:3-methyl-2-oxobutanoate C-acetyltransferase (thioester-hydrolysing, carboxymethyl-forming), EC 2.3.3.13, 4.1.3.12
   H2O + acetyl-CoA(4-) + 3-methyl-2-oxobutanoate <-> H(+) + CoA + (2S)-2-isopropylmalate(2-)  (intracellular)
   Genes: Daro_0511 or Daro_3071 or MetaCyc_GI5B_526_MONOMER or MetaCyc_GI5B_3144_MONOMER

25. acetyl-CoA:2-oxoglutarate C-acetyltransferase (thioester-hydrolysing, carboxymethyl forming), EC 2.3.3.14, 4.1.3.21
   H2O + 2-oxoglutarate + acetyl-CoA(4-) <-> H(+) + (2R)-homocitrate + CoA  (intracellular)
   Genes: Daro_1398

26. acetaldehyde:NAD+ oxidoreductase (CoA-acetylating), EC 1.2.1.10
   H(+) + NADH(2-) + acetyl-CoA(4-) <-> CoA + acetaldehyde + NAD(+)  (intracellular)
   Genes: Daro_0906 or Daro_1355 or Daro_3239 or Daro_3783 or Daro_3807 or MetaCyc_GI5B_694_MONOMER or MetaCyc_GI5B_1043_MONOMER or MetaCyc_GI5B_2130_MONOMER or MetaCyc_GI5B_2845_MONOMER or MetaCyc_GI5B_3865_MONOMER or MetaCyc_GI5B_3884_MONOMER or MetaCyc_GI5B_940_MONOMER or MetaCyc_GI5B_1406_MONOMER or MetaCyc_GI5B_3312_MONOMER or MetaCyc_GI5B_3861_MONOMER or MetaCyc_GI5B_3885_MONOMER

27. enzyme N6-(dihydrolipoyl)lysine:NAD+ oxidoreductase, EC 1.8.1.4
   H(+) + NADH(2-) + Enzyme N6-(lipoyl)lysine <-> dihydrolipoylprotein + NAD(+)  (intracellular)
   Genes: Daro_0440 or Daro_2857 or Daro_2858 or Daro_2859 or Daro_0441 or Daro_0442 or Daro_3700 or Daro_3701

28. (R)-Lactate:NAD+ oxidoreductase, EC 1.1.1.28
   H(+) + NADH(2-) + pyruvate <-> (R)-lactate + NAD(+)  (intracellular)
   Genes: MetaCyc_GI5B_695_MONOMER

29. (R)-Lactate:ferricytochrome-c 2-oxidoreductase, EC 1.1.2.4
   2 H(+) + pyruvate + 2 ferrocytochrome c <-> 2 ferricytochrome c + (R)-lactate  (intracellular)
   Genes: Daro_0268

30. (R)-S-Lactoylglutathione hydrolase, EC 3.1.2.6
   H(+) + (R)-lactate + glutathione <-> (R)-S-lactoylglutathionate(1-) + H2O  (intracellular)
   Genes: Daro_1595 or MetaCyc_GI5B_1646_MONOMER

31. (R)-S-Lactoylglutathione methylglyoxal-lyase (isomerizing), EC 4.4.1.5
   methylglyoxal + glutathione <-> (R)-S-lactoylglutathionate(1-)  (intracellular)
   Genes: Daro_0300 or Daro_3539 or MetaCyc_GI5B_309_MONOMER or MetaCyc_GI5B_3615_MONOMER

32. (S)-Lactate:NAD+ oxidoreductase, EC 1.1.1.27
   H(+) + NADH(2-) + pyruvate <-> (S)-lactate + NAD(+)  (intracellular)

33. acetyl-CoA:phosphate acetyltransferase, EC 2.3.1.8
   CoA + acetyl phosphate(2-) <-> acetyl-CoA(4-) + phosphate  (intracellular)
   Genes: Daro_0975 or MetaCyc_GI5B_2160_MONOMER

34. Acetyl-CoA:formate C-acetyltransferase, EC 1.97.1.4, 2.3.1.54
   CoA + pyruvate <-> acetyl-CoA(4-) + formate  (intracellular)
   Genes: Daro_2096 or Daro_0440 or Daro_0441 or Daro_0442 or Daro_2857 or Daro_3700 or Daro_3701 or MetaCyc_GI5B_2158_MONOMER

35. acetyl adenylate:CoA acetyltransferase, EC 6.2.1.1
   H(+) + AMP + acetyl-CoA(4-) <-> CoA + acetyl AMP  (intracellular)
   Genes: Daro_1629 or Daro_2708

36. ATP:acetate adenylyltransferase, EC 6.2.1.1
   H(+) + acetate + ATP <-> diphosphate(3-) + acetyl AMP  (intracellular)
   Genes: Daro_1629 or Daro_2708

37. diphosphate:acetate phosphotransferase, EC 2.7.2.12
   acetyl phosphate(2-) + phosphate <-> diphosphate(3-) + acetate  (intracellular)
   Genes: Daro_0974 or Daro_2099 or Daro_2921

38. Acetyl phosphate phosphohydrolase, EC 3.6.1.7
   H2O + acetyl phosphate(2-) <-> H(+) + acetate + phosphate  (intracellular)
   Genes: Daro_1185

39. Acetate:CoA ligase (ADP-forming), EC 6.2.1.13
   CoA + acetate + ATP <-> acetyl-CoA(4-) + ADP + phosphate  (intracellular)
   Genes: Daro_1629 or Daro_2708

40. Acetyl-CoA:carbon-dioxide ligase (ADP-forming), EC 6.4.1.2
   H(+) + malonyl-CoA(5-) + ADP + phosphate <-> acetyl-CoA(4-) + ATP + bicarbonate  (intracellular)
   Genes: Daro_0844 or Daro_0872 or Daro_3938 or Daro_3939

41. oxaloacetate carboxy-lyase (pyruvate-forming), EC 1.1.1.38, 1.1.1.40, 4.1.1.-, 4.1.1.3
   H(+) + oxaloacetate <-> CO(2) + pyruvate  (intracellular)

42. Succinate:ubiquinone oxidoreductase, EC 1.3.5.1
   succinate(2-) + Ubiquinone <-> Ubiquinol + fumarate(2-)  (intracellular)
   Genes: Daro_1776 or Daro_1777 or Daro_1778 or Daro_2862 or Daro_2863 or Daro_2864 or Daro_2865